Path2Models BMID000000142321: Phosphonate and phosphinate metabolism
Organism: Enterobacteriaceae bacterium (strain FGI 57)
6 reactions and 10 genes.
The model assigns no subsystems; reactions are grouped by the KEGG pathway of their KEGG reaction, so a group may be only a fragment of its pathway. Arrows are two-way because the pipeline did not curate directions.

1. Phosphonoacetate phosphonohydrolase, EC 3.11.1.2
   H2O + hydrogen phosphonatoacetate(2-) <-> H(+) + acetate + phosphate  (intracellular)
   Genes: D782_4161
   KEGG R00318

2. acetyl-CoA:demethylphosphinothricin N-acetyltransferase, EC 2.3.1.-
   H(+) + CoA + N-acetyl demethylphosphinothricin <-> acetyl-CoA(4-) + demethyl-phosphinothricin  (intracellular)
   Genes: D782_1493 or D782_2101
   KEGG R08871

3. RXN0-6732.c, EC 2.7.8.37
   H(+) + methylphosphonate + ATP <-> alpha-D-ribose 1-methylphosphonate 5-triphosphate + adenine  (intracellular)
   Genes: D782_4167 or D782_4168 or D782_4169 or D782_4172
   KEGG R10185

4. RXN0-6733.c, EC 3.6.1.63
   2 H(+) + diphosphate(3-) + alpha-D-ribose 1-methylphosphonate 5-phosphate <-> alpha-D-ribose 1-methylphosphonate 5-triphosphate + H2O  (intracellular)
   Genes: D782_4173
   KEGG R10186

5. alpha-D-Ribose 1-methylphosphonate 5-phosphate <=> alpha-D-Ribose-1,2-cyclic-phosphate-5-phosphate + Methane, EC 4.7.1.1
   alpha-D-ribose 1-methylphosphonate 5-phosphate <-> kegg_C20440 + methane  (intracellular)
   Genes: D782_4170
   KEGG R10204

6. alpha-D-Ribose-1,2-cyclic-phosphate-5-phosphate + H2O <=> D-Ribose 1,5-bisphosphate, EC 3.1.4.55
   kegg_C20440 + H2O <-> alpha-D-ribose 1,5-bisphosphate  (intracellular)
   Genes: D782_4176
   KEGG R10205

Genes: D782_4161, D782_1493, D782_2101, D782_4167, D782_4168, D782_4169, D782_4172, D782_4173, D782_4170, D782_4176